# Thiamine metabolism - Acinetobacter sp. DUT-2
KEGG pathway acw00730
Organism: Acinetobacter sp. DUT-2 (Prokaryotes > Bacteria > other Gammaproteobacteria > Acinetobacter)
Projected from a reference pathway through KEGG orthologs, so not all of it need apply to this organism.
Only part of this genome's gene assignments is listed here.
Class: Metabolism > Metabolism of cofactors and vitamins

[Thiamine biosynthesis, prokaryotes, AIR (+ DXP/glycine) => TMP/TPP (module M00895, partly present)]
(1) Sulfur-carrier protein => Adenylyl-[sulfur-carrier protein]. Reaction R07459.
(2) Adenylyl-[sulfur-carrier protein] => Thiocarboxy-[sulfur-carrier protein]. Reaction R07461.
(3) New starting compound: Glycine => Iminoglycine. Glycine + Oxygen <=> Iminoglycine + Hydrogen peroxide (R07463, EC 1.4.3.19). Catalysed by glycine oxidase: A0J50_12995.
(4) 1-Deoxy-D-xylulose 5-phosphate + Iminoglycine + Thiocarboxy-[sulfur-carrier protein] => 2-[(2R,5Z)-2-Carboxy-4-methylthiazol-5(2H)-ylidene]ethyl phosphate. 1-Deoxy-D-xylulose 5-phosphate + Iminoglycine + Thiocarboxy-[sulfur-carrier protein] <=> 2-[(2R,5Z)-2-Carboxy-4-methylthiazol-5(2H)-ylidene]ethyl phosphate + Sulfur-carrier protein + 2 H2O (R10247, EC 2.8.1.10). Catalysed by thiazole synthase: A0J50_05715.
(5) 2-[(2R,5Z)-2-Carboxy-4-methylthiazol-5(2H)-ylidene]ethyl phosphate => 2-(2-Carboxy-4-methylthiazol-5-yl)ethyl phosphate. Reaction R09977.
(6) New starting compound: Aminoimidazole ribotide => 4-Amino-2-methyl-5-(phosphooxymethyl)pyrimidine. Aminoimidazole ribotide + S-Adenosyl-L-methionine <=> 4-Amino-2-methyl-5-(phosphooxymethyl)pyrimidine + 5'-Deoxyadenosine + L-Methionine + Formate + CO (R03472, EC 4.1.99.17). Catalysed by phosphomethylpyrimidine synthase: A0J50_16245.
(7) 4-Amino-2-methyl-5-(phosphooxymethyl)pyrimidine => 4-Amino-5-hydroxymethyl-2-methylpyrimidine diphosphate. ATP + 4-Amino-2-methyl-5-(phosphooxymethyl)pyrimidine <=> ADP + 4-Amino-5-hydroxymethyl-2-methylpyrimidine diphosphate (R04509, EC 2.7.4.7). Catalysed by hydroxymethylpyrimidine/phosphomethylpyrimidine kinase: A0J50_13400.
(8) 4-Amino-5-hydroxymethyl-2-methylpyrimidine diphosphate + 2-(2-Carboxy-4-methylthiazol-5-yl)ethyl phosphate => Thiamin monophosphate. Reaction R10712.
(9) Thiamin monophosphate => Thiamin diphosphate. ATP + Thiamin monophosphate <=> ADP + Thiamin diphosphate (R00617, EC 2.7.4.16). Catalysed by thiamine-monophosphate kinase: A0J50_00395.

[Further reactions]
  Thiamin monophosphate => Thiamine. Thiamin monophosphate + H2O <=> Thiamine + Orthophosphate (R02135, EC 3.1.3.1, 3.1.3.100). Catalysed by alkaline phosphatase: A0J50_18800; ribosome biogenesis GTPase / thiamine phosphate phosphatase: A0J50_14925.
  4-Amino-5-hydroxymethyl-2-methylpyrimidine => 4-Amino-2-methyl-5-(phosphooxymethyl)pyrimidine. ATP + 4-Amino-5-hydroxymethyl-2-methylpyrimidine <=> ADP + 4-Amino-2-methyl-5-(phosphooxymethyl)pyrimidine (R03471, EC 2.7.1.49). Catalysed by hydroxymethylpyrimidine/phosphomethylpyrimidine kinase: A0J50_13400.
  Thiamin diphosphate => Thiamin monophosphate. Thiamin diphosphate + H2O <=> Thiamin monophosphate + Orthophosphate (R00615, EC 3.6.1.-). Catalysed by ribosome biogenesis GTPase / thiamine phosphate phosphatase: A0J50_14925.
  Thiamin diphosphate => Thiamin triphosphate. Thiamin diphosphate + ADP <=> Thiamin triphosphate + AMP (R11319, EC 2.7.4.3). Catalysed by adenylate kinase: A0J50_12320.
  Thiamine => 4-Amino-5-hydroxymethyl-2-methylpyrimidine + 5-(2-Hydroxyethyl)-4-methylthiazole. Thiamine + H2O <=> 4-Amino-5-hydroxymethyl-2-methylpyrimidine + 5-(2-Hydroxyethyl)-4-methylthiazole + H+ (R02133, EC 3.5.99.2). Catalysed by thiaminase (transcriptional activator TenA): A0J50_00910.
  4-Amino-5-aminomethyl-2-methylpyrimidine => 4-Amino-5-hydroxymethyl-2-methylpyrimidine. 4-Amino-5-aminomethyl-2-methylpyrimidine + H2O <=> 4-Amino-5-hydroxymethyl-2-methylpyrimidine + Ammonia (R09993, EC 3.5.99.2). Catalysed by thiaminase (transcriptional activator TenA): A0J50_00910.
  D-Glyceraldehyde 3-phosphate + Pyruvate => 1-Deoxy-D-xylulose 5-phosphate. Pyruvate + D-Glyceraldehyde 3-phosphate <=> 1-Deoxy-D-xylulose 5-phosphate + CO2 (R05636, EC 2.2.1.7). Catalysed by 1-deoxy-D-xylulose-5-phosphate synthase: A0J50_01860.
  [Enzyme]-cysteine + L-Cysteine => [Enzyme]-S-sulfanylcysteine. [Enzyme]-cysteine + L-Cysteine <=> [Enzyme]-S-sulfanylcysteine + L-Alanine (R07460, EC 2.8.1.7). Catalysed by cysteine desulfurase: A0J50_09330.
